One subsystem of Latilactobacillus_sakei_ELA214064__testmultiplegenomes_RAST_fbamodel_SEED_model (TheMEMOLab/SalmonMicrobialGenomeAtlas_SMGA), a genome-scale metabolic model of Latilactobacillus sakei: 10 reactions and 7 genes.
The model file names no subsystems; reactions are grouped by the subsystem or pathway that their identifiers have in BiGG, VMH, KEGG or MetaCyc, so a group may be only a fragment of its pathway.

1. Mevalonate NADP plus oxidoreductase CoA acylating, EC 1.1.1.34
   2 NADPH + 2 H+ + HMG-CoA => 2 NADP + CoA + Mevalonic acid  (cytosol_0)
   Genes: Latilactobacillus_sakei_ELA214064__testmultiplegenomes.RAST.CDS.135

2. ATP:(R)-mevalonate 5-phosphotransferase, EC 2.7.1.36
   ATP + Mevalonic acid => ADP + H+ + 5-phosphomevalonate  (cytosol_0)
   Genes: Latilactobacillus_sakei_ELA214064__testmultiplegenomes.RAST.CDS.708

3. ATP:(R)-5-phosphomevalonate phosphotransferase, EC 2.7.4.2
   ATP + H+ + 5-phosphomevalonate => ADP + 5-diphosphomevalonate  (cytosol_0)
   Genes: Latilactobacillus_sakei_ELA214064__testmultiplegenomes.RAST.CDS.710

4. ATP R 5 diphosphomevalonate carboxy lyase adding ATP isopentenyl diphosphate forming, EC 4.1.1.33
   ATP + 5-diphosphomevalonate => ADP + Phosphate + CO2 + Isopentenyldiphosphate  (cytosol_0)
   Genes: Latilactobacillus_sakei_ELA214064__testmultiplegenomes.RAST.CDS.709

5. Isopentenyl-diphosphate delta3-delta2-isomerase, EC 5.3.3.2
   Isopentenyldiphosphate <=> DMAPP  (cytosol_0)
   Genes: Latilactobacillus_sakei_ELA214064__testmultiplegenomes.RAST.CDS.711

6. Dimethylallyl-diphosphate:isopentenyl-diphosphate, EC 2.5.1.1
   Isopentenyldiphosphate + DMAPP => PPi + Geranyldiphosphate + H+  (cytosol_0)
   Genes: unknown gene

7. Geranyl-diphosphate:isopentenyl-diphosphate geranyltrans-transferase, EC 2.5.1.10
   Isopentenyldiphosphate + Geranyldiphosphate => PPi + H+ + Farnesyldiphosphate  (cytosol_0)
   Genes: Latilactobacillus_sakei_ELA214064__testmultiplegenomes.RAST.CDS.952

8. (2E,6E)-farnesyl-diphosphate:isopentenyl-diphosphate farnesyltranstransferase (adding 4 isopentenyl units), EC 2.5.1.30
   4 Isopentenyldiphosphate + Farnesyldiphosphate => 4 H+ + all-trans-Heptaprenyl diphosphate + 4 PPi  (cytosol_0)
   Genes: unknown gene

9. 2E 6E farnesyl diphosphate isopentenyl diphosphate cistransferase adding 8 isopentenyl units, EC 2.5.1.31
   7 Isopentenyldiphosphate + trans,trans,cis-Geranylgeranyl diphosphate => 7 H+ + Bactoprenyl diphosphate + 7 PPi  (cytosol_0)
   Genes: unknown gene

10. ATP 4 Cytidine 5 diphospho 2 C methyl D erythritol 2 phosphotransferase, EC 2.7.1.148
   ATP + 4--cytidine5-diphospho-2-C-methyl-D-erythritol => ADP + H+ + 2-phospho-4--cytidine5-diphospho-2-C-methyl-D-erythritol  (cytosol_0)
   Genes: Latilactobacillus_sakei_ELA214064__testmultiplegenomes.RAST.CDS.1196

Subsystem: Terpenoid backbone biosynthesis